One subsystem of 927787.3 (emmamglass/ProbioticsAndWomensHealth), a genome-scale metabolic model of Microbulbifer mangrovi: 10 reactions and 9 genes.
The model file names no subsystems; reactions are grouped by the subsystem or pathway that their identifiers have in BiGG, VMH, KEGG or MetaCyc, so a group may be only a fragment of its pathway.
The model names genes by KEGG entries, such as mhyd:GTQ55_12950. These are probably homologs, not this organism's own genes.

reaction | equation | compartment | EC | gene rule | PMID
(E)-4-hydroxy-3-methylbut-2-en-1-yl-diphosphate:oxidized ferredoxin | 2-C-methyl-D-erythritol2-4-cyclodiphosphate + 2 H+ + 2 Reducedferredoxin ⇌ 1-Hydroxy-2-methyl-2-butenyl 4-diphosphate + H2O + 2 Oxidizedferredoxin | cytosol | 1.17.7.1 | mhyd:GTQ55_12950 | -
(E)-4-hydroxy-3-methylbut-2-en-1-yl diphosphate reductase | NADH + H+ + 1-Hydroxy-2-methyl-2-butenyl 4-diphosphate → H2O + NAD + DMAPP | cytosol | 1.17.1.2 | mhyd:GTQ55_04130 or sth:STH1670 | -
(2E,6E)-farnesyl diphosphate synthetase | DMAPP + Isopentenyldiphosphate → PPi + H+ + Geranyldiphosphate | cytosol | 2.5.1.1 | maga:Mag101_03140 | -
(2E,6E)-farnesyl diphosphate synthase | Geranyldiphosphate + Isopentenyldiphosphate → PPi + H+ + Farnesyldiphosphate | cytosol | 2.5.1.10 | maga:Mag101_03140 | -
(2E,6E)-Farnesyl-Diphosphate:Isopentenyl-Diphosphate Farnesyltranstransferase (Adding 5 Isopentenyl Units) | 5 Isopentenyldiphosphate + Farnesyldiphosphate → Farnesylfarnesylgeraniol + 5 PPi + 5 H+ | cytosol | 2.5.1.90 | mhyd:GTQ55_04055 | -
(E)-4-hydroxy-3-methylbut-2-en-1-yl diphosphate reductase | NADPH + H+ + 1-Hydroxy-2-methyl-2-butenyl 4-diphosphate → H2O + NADP + Isopentenyldiphosphate | cytosol | 1.17.1.2 | mhyd:GTQ55_04130 or sth:STH1670 | -
Di-Trans,Poly-Cis-Decaprenyl-Diphosphate:Isopentenyl-Diphosphate | trans,trans,cis-Geranylgeranyl diphosphate + 7 Isopentenyldiphosphate → 7 PPi + 7 H+ + Bactoprenyl diphosphate | cytosol | 2.5.1.31 | mhyd:GTQ55_11385 | -
1-Deoxy-D-xylulose-5-phosphate isomeroreductase | 2-C-methyl-D-erythritol4-phosphate + NADP ⇌ 1-deoxy-D-xylulose5-phosphate + NADPH + H+ | cytosol | 1.1.1.267 | mhyd:GTQ55_11375 | -
Cdp-Me Kinase | 4--cytidine5-diphospho-2-C-methyl-D-erythritol + ATP ⇌ 2-phospho-4--cytidine5-diphospho-2-C-methyl-D-erythritol + ADP + H+ | cytosol | 2.7.1.148 | mhyd:GTQ55_04990 | -
2-C-methyl-D-erythritol 2,4-cyclodiphosphate synthase | CMP + 2-C-methyl-D-erythritol2-4-cyclodiphosphate → 2-phospho-4--cytidine5-diphospho-2-C-methyl-D-erythritol | cytosol | 4.6.1.12 | maga:Mag101_05455 | -

Genes: mhyd:GTQ55_04055, maga:Mag101_03140, mhyd:GTQ55_12950, mhyd:GTQ55_04130, sth:STH1670, mhyd:GTQ55_11375, mhyd:GTQ55_04990, maga:Mag101_05455, mhyd:GTQ55_11385

Subsystem: Terpenoid backbone biosynthesis